One subsystem of . (ModelSEED/MicrobiomeNotebooks), a genome-scale metabolic model of Bacteroides cellulosilyticus DSM 14838: 13 reactions and 10 genes.
The model file names no subsystems; reactions are grouped by the subsystem or pathway that their identifiers have in BiGG, VMH, KEGG or MetaCyc, so a group may be only a fragment of its pathway.

1. ATP:pantothenate 4'-phosphotransferase, EC 2.7.1.33
   ATP + PAN -> ADP + H+ + 4-phosphopantothenate  (cytosol)
   Genes: EHKDKA_13515 or EHKDKA_13340

2. (R)-4'-Phosphopantothenate:L-cysteine ligase, EC 6.3.2.5
   CTP + L-Cysteine + 4-phosphopantothenate -> PPi + CMP + 2 H+ + (R)-4'-Phosphopantothenoyl-L-cysteine  (cytosol)
   Genes: EHKDKA_16980

3. N-[(R)-4'-Phosphopantothenoyl]-L-cysteine carboxy-lyase, EC 4.1.1.36
   H+ + (R)-4'-Phosphopantothenoyl-L-cysteine -> CO2 + Phosphopantetheine  (cytosol)
   Genes: EHKDKA_16980

4. ATP:pantetheine-4'-phosphate adenylyltransferase, EC 2.7.7.3
   ATP + Phosphopantetheine -> PPi + Dephospho-CoA  (cytosol)
   Genes: EHKDKA_06700

5. ATP:dephospho-CoA 3'-phosphotransferase, EC 2.7.1.24
   ATP + Dephospho-CoA -> ADP + CoA + H+  (cytosol)
   Genes: EHKDKA_14555

6. (R)-4'-Phosphopantothenate:L-cysteine ligase, EC 6.3.2.5, 6.3.2.51
   ATP + L-Cysteine + 4-phosphopantothenate -> PPi + AMP + 2 H+ + (R)-4'-Phosphopantothenoyl-L-cysteine  (cytosol)
   Genes: EHKDKA_16980

7. ATP:pantothenate 4'-phosphotransferase, EC 2.7.1.33
   ATP + N-Pantothenoylcysteine -> ADP + H+ + (R)-4'-Phosphopantothenoyl-L-cysteine  (cytosol)
   Genes: EHKDKA_13515

8. (R)-Pantoate:NADP+ 2-oxidoreductase, EC 1.1.1.169
   NADP + Pantoate <-> NADPH + H+ + 2-Dehydropantoate  (cytosol)
   Genes: EHKDKA_14695 or EHKDKA_25300 or EHKDKA_05020

9. 5,10-Methylenetetrahydrofolate:3-methyl-2-oxobutanoate hydroxymethyltransferase, EC 2.1.2.11
   H2O + 3-Methyl-2-oxobutanoate + 5-10-Methylenetetrahydrofolate <-> Tetrahydrofolate + 2-Dehydropantoate  (cytosol)
   Genes: EHKDKA_19540

10. ATP:pantothenate 4'-phosphotransferase, EC 2.7.1.33, 2.7.1.34
   ATP + Pantetheine -> ADP + H+ + Phosphopantetheine  (cytosol)
   Genes: EHKDKA_13515 or EHKDKA_13340

11. 2,3-Dihydroxy-3-methylbutanoate:NADP+ oxidoreductase (isomerizing), EC 1.1.1.86
   NADPH + H+ + ALCTT <-> NADP + 2,3-Dihydroxy-isovalerate  (cytosol)
   Genes: EHKDKA_14695 or EHKDKA_25300

12. 2,3-Dihydroxy-3-methylbutanoate hydro-lyase, EC 4.2.1.9
   2,3-Dihydroxy-isovalerate -> H2O + 3-Methyl-2-oxobutanoate  (cytosol)
   Genes: EHKDKA_25320

13. CoA:apo-[acyl-carrier-protein] pantetheinephosphotransferase, EC 2.7.8.-, 2.7.8.7
   CoA + apo-ACP -> Adenosine 3-5-bisphosphate + ACP  (cytosol)

Subsystem: Pantothenate and CoA biosynthesis